Methane metabolism in Bacteroides ovatus
Subsystem of 1912894.3 (emmamglass/ProbioticsAndWomensHealth), a genome-scale metabolic model of Bacteroides ovatus. It holds 8 reactions and 17 genes.
The model file names no subsystems; reactions are grouped by the subsystem or pathway that their identifiers have in BiGG, VMH, KEGG or MetaCyc, so a group may be only a fragment of its pathway.
Identifiers like pgi:PG_0425 are KEGG genes, often of other species, which seem to stand in for this genome's matching genes.

1. S-FORMYLGLUTATHIONE-HYDROLASE-RXN (rxn38706_c), EC 3.1.2.12
   S-Formylglutathione + H2O <=> Formate + GSH + H+  (cytosol)
   Genes: pgi:PG_0425

2. Formate dehydrogenase (NADP+) (rxn33750_c), EC 1.17.1.10, 1.2.1.43
   NADP + Formate => NADPH + CO2  (cytosol)
   Genes: daf:Desaf_1699

3. Fructose-Bisphosphate Aldolase, Putative (rxn31335_c), EC 4.1.2.13
   Glycerone-phosphate + Glyceraldehyde3-phosphate <=> D-fructose-1,6-bisphosphate  (cytosol)
   Genes: btho:Btheta7330_01634 or boa:Bovatus_01713 or bxy:BXY_46910

4. Phosphofructokinase (rxn34257_c), EC 2.7.1.11
   ATP + D-fructose-6-phosphate <=> ADP + H+ + D-fructose-1,6-bisphosphate  (cytosol)
   Genes: boa:Bovatus_03488 or bxy:BXY_12410 or btho:Btheta7330_01638

5. Fructose-1,6-Bisphosphatase, Putative / D-Fructose-1,6-Bisphosphate 1-Phosphohydrolase, Putative / Fbpase, Putative (rxn31218_c), EC 3.1.3.11
   H2O + D-fructose-1,6-bisphosphate <=> Phosphate + D-fructose-6-phosphate  (cytosol)
   Genes: boa:Bovatus_00349

6. 5,10-methylenetetrahydromethanopterin:glycine hydroxymethyltransferase (rxn15964_c), EC 2.1.2.-, 2.1.2.1
   H4MPT + L-Serine <=> 5,10-Methylenetetrahydromethanopterin + H2O + Glycine  (cytosol)
   Genes: aji:C0Z10_10315 or boa:Bovatus_00908

7. Hydrogen:Coenzyme F420 Oxidoreductase (rxn06299_c), EC 1.12.98.1
   Coenzyme F420 + H+ + H2 <=> Reduced coenzyme F420  (cytosol)
   Genes: pft:JBW_00662 or fro:AALO17_22500 or ffo:FFONT_0644 or mel:Metbo_0863

8. carbon-monoxide,water:ferredoxin oxidoreductase (rxn33380_c), EC 1.2.7.4
   CO2 + 3 H+ + Reducedferredoxin <=> CO + H2O + Oxidizedferredoxin  (cytosol)
   Genes: metf:CFE53_05960 or ddh:Desde_3263